Arginine and proline metabolism in Corynebacterium pseudotuberculosis (strain I19)
Subsystem of Path2Models BMID000000142662, a genome-scale metabolic model of Corynebacterium pseudotuberculosis (strain I19). It holds 21 reactions and 18 genes.
The model assigns no subsystems; reactions are grouped by the KEGG pathway of their KEGG reaction, so a group may be only a fragment of its pathway. Arrows are two-way because the pipeline did not curate directions.

- 2 H(+) + urea + H2O <=> CO(2) + 2 NH4(+) in the intracellular. Urea amidohydrolase (EC 3.5.1.5), encoded by CpI19_1934 or CpI19_1935 or CpI19_1936.
- H2O + NADP(+) + L-glutamate <=> H(+) + NH4(+) + 2-oxoglutarate + NADPH in the intracellular. L-Glutamate:NADP+ oxidoreductase (deaminating) (EC 1.4.1.13, 1.4.1.2, 1.4.1.3, 1.4.1.4), encoded by CpI19_1344.
- H2O + NAD(+) + L-glutamate <=> H(+) + NADH(2-) + NH4(+) + 2-oxoglutarate in the intracellular. L-glutamate:NAD+ oxidoreductase (deaminating) (EC 1.4.1.2, 1.4.1.3, 1.4.1.4), encoded by CpI19_1344.
- H(+) + H(+) + NADH(2-) + (S)-1-pyrroline-5-carboxylate <=> L-proline + NAD(+) in the intracellular. L-Proline:NAD+ 5-oxidoreductase (EC 1.5.1.2, 1.5.99.8), encoded by CpI19_0266.
- H(+) + H(+) + NADH(2-) + 1-pyrroline-3-hydroxy-5-carboxylate <=> NAD(+) + trans-4-hydroxy-L-proline zwitterion in the intracellular. trans-4-Hydroxy-L-proline:NAD+ 5-oxidoreductase (EC 1.5.1.12, 1.5.1.2), encoded by CpI19_0266.
- H(+) + H(+) + NADPH + 1-pyrroline-3-hydroxy-5-carboxylate <=> NADP(+) + trans-4-hydroxy-L-proline zwitterion in the intracellular. trans-4-Hydroxy-L-proline:NADP+ 5-oxidoreductase (EC 1.5.1.12, 1.5.1.2), encoded by CpI19_0266.
- H(+) + FADH2 + 1-pyrroline-3-hydroxy-5-carboxylate <=> trans-4-hydroxy-L-proline zwitterion + FAD in the intracellular. trans-4-Hydroxy-L-proline:(acceptor) oxidoreductase (EC 1.5.-.-, 1.5.1.12, 1.5.99.8), encoded by CpI19_0266.
- H(+) + N-acetyl-L-gamma-glutamyl phosphate(3-) + NADPH <=> 2-acetamido-5-oxopentanoate + NADP(+) + phosphate in the intracellular. N-acetyl-L-glutamate-5-semialdehyde:NADP+ 5-oxidoreductase (phosphrylating) (EC 1.2.1.38), encoded by CpI19_0951.
- 2 H(+) + (S)-1-pyrroline-5-carboxylate + NADPH <=> L-proline + NADP(+) in the intracellular. L-Proline:NADP+ 5-oxidoreductase (EC 1.5.1.2), encoded by CpI19_0266.
- H(+) + L-gamma-glutamyl phosphate(2-) + NADPH <=> L-glutamic 5-semialdehyde zwitterion + NADP(+) + phosphate in the intracellular. L-glutamate-5-semialdehyde:NADP+ 5-oxidoreductase (phosphorylating) (EC 1.2.1.41), encoded by CpI19_1585.
- H2O + a peptide <=> L-proline + a peptide in the intracellular. R00135 (EC 3.4.11.5), encoded by CpI19_0694.
- L-ornithinium(1+) <=> L-proline + NH4(+) in the intracellular. L-ornithine ammonia-lyase (cyclizing; L-proline-forming) (EC 4.3.1.12), encoded by CpI19_0620 or CpI19_1597.
- H(+) + L-glutamine zwitterion + ADP + phosphate <=> NH4(+) + ATP + L-glutamate in the intracellular. L-Glutamate:ammonia ligase (ADP-forming) (EC 6.3.1.2), encoded by CpI19_1450 or CpI19_1489.
- ATP + L-glutamate <=> L-gamma-glutamyl phosphate(2-) + ADP in the intracellular. ATP:L-glutamate 5-phosphotransferase (EC 2.7.2.11), encoded by CpI19_1589.
- H2O + L-glutamine zwitterion <=> NH4(+) + L-glutamate in the intracellular. L-Glutamine amidohydrolase (EC 1.4.1.13, 1.4.7.1, 3.5.1.2, 3.5.1.38, 4.3.3.6, 6.3.5.4, 6.3.5.5), encoded by CpI19_1450 or CpI19_1489.
- H(+) + AH2 + (S)-1-pyrroline-5-carboxylate <=> L-proline + an oxidized electron acceptor in the intracellular. L-proline:(acceptor) oxidoreductase (EC 1.5.99.8), encoded by CpI19_0266.
- L-argininium(1+) + fumarate(2-) <=> (N(omega)-L-arginino)succinate(1-) in the intracellular. 2-(Nomega-L-arginino)succinate arginine-lyase (fumarate-forming) (EC 4.3.2.1), encoded by CpI19_0958.
- H(+) + diphosphate(3-) + AMP + (N(omega)-L-arginino)succinate(1-) <=> L-citrulline zwitterion + ATP + L-aspartate(1-) in the intracellular. L-Citrulline:L-aspartate ligase (AMP-forming) (EC 6.3.4.5), encoded by CpI19_0957.
- H(+) + L-citrulline zwitterion + phosphate <=> L-ornithinium(1+) + carbamoyl phosphate(2-) in the intracellular. Carbamoyl-phosphate:L-ornithine carbamoyltransferase (EC 2.1.3.3), encoded by CpI19_0955.
- ATP + N-acetyl-L-glutamate(2-) <=> N-acetyl-L-gamma-glutamyl phosphate(3-) + ADP in the intracellular. ATP:N-acetyl-L-glutamate 5-phosphotransferase (EC 2.7.2.8), encoded by CpI19_0953.
- pyruvate + glyoxylate <=> D-4-hydroxy-2-oxoglutarate in the intracellular. D-4-Hydroxy-2-oxoglutarate glyoxylate-lyase (EC 4.1.1.3, 4.1.2.14, 4.1.3.16), encoded by CpI19_0570.

Genes: CpI19_1934, CpI19_1935, CpI19_1936, CpI19_0957, CpI19_0958, CpI19_1344, CpI19_1450, CpI19_1489, CpI19_0955, CpI19_0953, CpI19_0951, CpI19_0266, CpI19_0694, CpI19_0570, CpI19_1589, CpI19_1585, CpI19_0620, CpI19_1597